One subsystem of 265669.9 (emmamglass/PATHGENN), a genome-scale metabolic model of Listeria monocytogenes serotype 4b str. F2365: 19 reactions and 29 genes.
The model file names no subsystems; reactions are grouped by the subsystem or pathway that their identifiers have in BiGG, VMH, KEGG or MetaCyc, so a group may be only a fragment of its pathway.
The model names genes by KEGG entries, such as lmf:LMOf2365_2269. These are probably homologs, not this organism's own genes.

1. Shikimate 5-Dehydrogenase, EC 1.1.1.25, 1.1.1.282
   Shikimate + NADP ⇌ 3-Dehydroshikimate + NADPH + H+  (cytosol)
   Genes: lmf:LMOf2365_2269 or lmo:lmo0490 or lmf:LMOf2365_1509 or puv:PUV_21100

2. 3-DEHYDROQUINATE-DEHYDRATASE-RXN, EC 4.2.1.10
   5-Dehydroquinate ⇌ H2O + 3-Dehydroshikimate  (cytosol)
   Genes: puv:PUV_21100 or lmf:LMOf2365_0521

3. L-Arogenate hydro-lyase (decarboxylating), EC 4.2.1.51, 4.2.1.91
   Pretyrosine + H+ → H2O + CO2 + L-Phenylalanine  (cytosol)
   Genes: haa:A5892_18630 or mmes:MMSR116_04655 or lmf:LMOf2365_1555 or spt:SPA1000 or ror:RORB6_24320

4. L-arogenate:2-oxoglutarate aminotransferase, EC 2.6.1.57, 2.6.1.78
   Oxaloacetate + Pretyrosine ⇌ L-Aspartate + Prephenate  (cytosol)
   Genes: mdv:C5Q96_00430

5. Prephenate Dehydratase, EC 4.2.1.51, 4.2.1.91
   Prephenate + H+ → H2O + CO2 + Phenylpyruvate  (cytosol)
   Genes: haa:A5892_18630 or mmes:MMSR116_04655 or lmf:LMOf2365_1555 or spt:SPA1000 or ror:RORB6_24320

6. Prephenate Dehydrogenase, EC 1.3.1.12
   NAD + Prephenate → NADH + CO2 + p-hydroxyphenylpyruvate  (cytosol)
   Genes: lmf:LMOf2365_1953

7. ATP:shikimate 3-phosphotransferase, EC 2.7.1.71
   ATP + Shikimate ⇌ ADP + H+ + 3-phosphoshikimate  (cytosol)
   Genes: lmf:LMOf2365_1774

8. 3-Phosphoshikimate 1-Carboxyvinyltransferase, EC 2.5.1.19
   Phosphoenolpyruvate + 3-phosphoshikimate → 5-O--1-Carboxyvinyl-3-phosphoshikimate + Phosphate  (cytosol)
   Genes: emg:BBD33_02220 or lmf:LMOf2365_1952

9. Chorismate Synthase, EC 4.2.3.5
   5-O--1-Carboxyvinyl-3-phosphoshikimate → Phosphate + Chorismate  (cytosol)
   Genes: lmf:LMOf2365_1957

10. ANS, EC 4.1.3.27
   L-Glutamine + Chorismate → Pyruvate + L-Glutamate + H+ + Anthranilate  (cytosol)
   Genes: lmf:LMOf2365_1655 or lmf:LMOf2365_1654 or lmf:LMOf2365_2736 or sen:SACE_5354

11. ANPRT, EC 2.4.2.18
   Anthranilate + PRPP → N-5-phosphoribosyl-anthranilate + PPi + H+  (cytosol)
   Genes: daa:AKL17_1428 or lmf:LMOf2365_1653

12. Pra Isomerase, EC 5.3.1.24
   N-5-phosphoribosyl-anthranilate ⇌ 1-(2-carboxyphenylamino)-1-deoxyribulose 5-phosphate  (cytosol)
   Genes: lmf:LMOf2365_1651

13. 1-(2-Carboxyphenylamino)-1-deoxy-D-ribulose-5-phosphate, EC 4.1.1.48
   H+ + 1-(2-carboxyphenylamino)-1-deoxyribulose 5-phosphate → Indoleglycerol phosphate + H2O + CO2  (cytosol)
   Genes: lmf:LMOf2365_1652

14. (1S,2R)-1-C-(Indol-3-Yl)Glycerol 3-Phosphate D-Glyceraldehyde-3-Phosphate-Lyase, EC 4.1.2.8, 4.2.1.20
   Indoleglycerol phosphate ⇌ indol + Glyceraldehyde3-phosphate  (cytosol)
   Genes: lmf:LMOf2365_1649 or lmf:LMOf2365_1650

15. L-Serine hydro-lyase (adding indoleglycerol-phosphate), EC 4.2.1.122, 4.2.1.20
   L-Serine + indol → L-Tryptophan + H2O  (cytosol)
   Genes: lmf:LMOf2365_1649 or lmf:LMOf2365_1650

16. Chorismate Pyruvate-Lyase (Amino-Accepting; Anthranilate-Forming), EC 4.1.3.27
   NH3 + Chorismate → H2O + Pyruvate + H+ + Anthranilate  (cytosol)
   Genes: lmf:LMOf2365_1655 or lmf:LMOf2365_1654 or lmf:LMOf2365_2736 or sen:SACE_5354

17. Chorismate Mutase, EC 5.4.99.5
   Chorismate → Prephenate  (cytosol)
   Genes: lmo:lmo1600 or lmf:LMOf2365_1955

18. Dahpsyn-Rxn.N, EC 2.5.1.54, 4.1.2.15
   H2O + Phosphoenolpyruvate + D-Erythrose4-phosphate → Phosphate + DAHP  (cytosol)
   Genes: lmo:lmo1600

19. 3-Dehydroquinate-Synthase-Rxn.D, EC 4.2.3.4
   DAHP → 5-Dehydroquinate + Phosphate  (cytosol)
   Genes: lmf:LMOf2365_1956

Subsystem: Phenylalanine, tyrosine and tryptophan biosynthesis